Glutamate metabolism in Streptococcus pneumoniae GA47522
Subsystem of AGORA2 Streptococcus pneumoniae GA47522, a genome-scale metabolic model of Streptococcus pneumoniae GA47522, version 2.01. It holds 6 reactions and 5 genes.

1. glutamate racemase (GLUR), EC 5.1.1.3
   D-Glutamate ⇌ L-glutamate  (cytosol)
   Genes: 760840.3.1797.peg

2. L-Alanine Transaminase (ALATA_L), EC 2.6.1.2
   2-Oxoglutarate + L-alanine ⇌ L-glutamate + Pyruvate  (cytosol)
   Genes: 760840.3.1904.peg

3. Glutamine Synthetase (GLNS), EC 6.3.1.2
   ATP + L-glutamate + Ammonium → ADP + L-glutamine + H+ + phosphate  (cytosol)
   Genes: 760840.3.456_18.peg

4. L-Glutamate:NADP+ oxidoreductase (transaminating) (GLUOX), EC 1.4.1.13
   2 L-glutamate + NADP+ ⇌ 2-Oxoglutarate + L-glutamine + H+ + NADPH  (cytosol)
   Genes: CN63_RS10075 and unknown gene

5. glutamate dehydrogenase (NADP) (GLUDy), EC 1.4.1.4
   L-glutamate + H2O + NADP+ ⇌ 2-Oxoglutarate + H+ + NADPH + Ammonium  (cytosol)
   Genes: 760840.3.1224_8.peg

6. 1-pyrroline-5-carboxylate dehydrogenase (P5CD), EC 1.5.1.12
   1-Pyrroline-5-carboxylate + 2 H2O + NAD+ → L-glutamate + H+ + NADH  (cytosol)

Genes: 760840.3.1904.peg, 760840.3.456_18.peg, 760840.3.1224_8.peg, CN63_RS10075, 760840.3.1797.peg